Cardiolipin Biosynthesis CL(a-13:0/i-13:0/i-15:0/i-24:0) (SMP0045755, PW046661)

Organism: Homo sapiens
Category: Disease

Summary:
Cardiolipin (CL) is an important component of the inner mitochondrial membrane where it constitutes about 20% of the total lipid composition. It is essential for the optimal function of numerous enzymes that are involved in mitochondrial energy metabolism. (Wikipedia) Cardiolipin biosynthesis occurs mainly in the mitochondria, but there also exists an alternative synthesis route for CDP-diacylglycerol that takes place in the endoplasmic reticulum. This second route may supplement this pathway. All membrane-localized enzymes are coloured dark green in the image. First, dihydroxyacetone phosphate (or glycerone phosphate) from glycolysis is used by the cytosolic enzyme glycerol-3-phosphate dehydrogenase [NAD(+)] to synthesize sn-glycerol 3-phosphate. Second, the mitochondrial outer membrane enzyme glycerol-3-phosphate acyltransferase esterifies an acyl-group to the sn-1 position of sn-glycerol 3-phosphate to form 1-acyl-sn-glycerol 3-phosphate (lysophosphatidic acid or LPA). Third, the enzyme 1-acyl-sn-glycerol-3-phosphate acyltransferase converts LPA into phosphatidic acid (PA or 1,2-diacyl-sn-glycerol 3-phosphate) by esterifying an acyl-group to the sn-2 position of the glycerol backbone. PA is then transferred to the inner mitochondrial membrane to continue cardiolipin synthesis. Fourth, magnesium-dependent phosphatidate cytidylyltransferase catalyzes the conversion of PA into CDP-diacylglycerol. Fifth, CDP-diacylglycerol--glycerol-3-phosphate 3-phosphatidyltransferase synthesizes phosphatidylglycerophosphate (PGP). Sixth, phosphatidylglycerophosphatase and protein-tyrosine phosphatase dephosphorylates PGP to form phosphatidylglycerol (PG). Last, cardiolipin synthase catalyzes the synthesis of cardiolipin by transferring a phosphatidyl group from a second CDP-diacylglycerol to PG. It requires a divalent metal cation cofactor. Newly synthesized cardiolipins undergo remodeling, a process carried out by the enzyme tafazzin. A mutated tafazzin gene disrupts this post-synthetic remodeling and causes Barth syndrome (BTHS), an X-linked human disease (PMID: 16973164). BTHS patients seem to lack acyl specificity and consequently, many potential cardiolipin species can exist (PMID: 16226238).

Proteins:
Phosphatidate cytidylyltransferase 2 (CDS2, O95674); Cardiolipin synthase (CRLS1, Q9UJA2); CDP-diacylglycerol--glycerol-3-phosphate 3-phosphatidyltransferase, mitochondrial (PGS1, Q32NB8); Glycerol-3-phosphate acyltransferase 1, mitochondrial (GPAM, Q9HCL2); Glycerol-3-phosphate dehydrogenase [NAD(+)], cytoplasmic (GPD1, P21695); Phosphatidylglycerophosphatase and protein-tyrosine phosphatase 1 (PTPMT1, Q8WUK0); 1-acyl-sn-glycerol-3-phosphate acyltransferase epsilon (AGPAT5, Q9NUQ2)

Metabolites:
Anteisotridecanoyl-CoA; CDP-DG(a-13:0/i-13:0); CDP-DG(i-15:0/i-24:0); CL(a-13:0/i-13:0/i-15:0/i-24:0); Coenzyme A; Cytidine monophosphate; Cytidine triphosphate; Dihydroxyacetone phosphate; Glycerol 3-phosphate; Hydrogen Ion; Isotridecanoyl-CoA; LPA(a-13:0/0:0); NAD; NADH; PA(a-13:0/i-13:0); PG(a-13:0/i-13:0); PGP(a-13:0/i-13:0); Phosphate; Pyrophosphate; Water

Reactions:
1. NADH + Dihydroxyacetone phosphate + Hydrogen Ion => NAD + Glycerol 3-phosphate; enzyme: Glycerol-3-phosphate dehydrogenase [NAD(+)], cytoplasmic (GPD1)
2. Anteisotridecanoyl-CoA + Glycerol 3-phosphate => Coenzyme A + LPA(a-13:0/0:0); enzyme: Glycerol-3-phosphate acyltransferase 1, mitochondrial (GPAM)
3. LPA(a-13:0/0:0) + Isotridecanoyl-CoA => Coenzyme A + PA(a-13:0/i-13:0); enzyme: 1-acyl-sn-glycerol-3-phosphate acyltransferase epsilon (AGPAT5)
4. Cytidine triphosphate + PA(a-13:0/i-13:0) => CDP-DG(a-13:0/i-13:0) + Pyrophosphate; enzyme: Phosphatidate cytidylyltransferase 2 (CDS2); EC 2.7.7.41
5. CDP-DG(a-13:0/i-13:0) + Glycerol 3-phosphate => Cytidine monophosphate + PGP(a-13:0/i-13:0); enzyme: CDP-diacylglycerol--glycerol-3-phosphate 3-phosphatidyltransferase, mitochondrial (PGS1); EC 2.7.8.5
6. PGP(a-13:0/i-13:0) + Water => PG(a-13:0/i-13:0) + Phosphate; enzyme: Phosphatidylglycerophosphatase and protein-tyrosine phosphatase 1 (PTPMT1)
7. CDP-DG(i-15:0/i-24:0) + PG(a-13:0/i-13:0) => Cytidine monophosphate + CL(a-13:0/i-13:0/i-15:0/i-24:0); enzyme: Cardiolipin synthase (CRLS1)

Linked pathways:
Glycolysis via Dihydroxyacetone phosphate

References:
PMID 16678169, PMID 21173190, PMID 22409430, PMID 18238778, PMID 16460752, PMID 24549054, PMID 7772607, PMID 14702039, PMID 17974005